Pathway: Metabolic pathways - Klebsiella sp. M5al (part 1 of 11)
KEGG pathway klm01100
Organism: Klebsiella sp. M5al (Prokaryotes > Bacteria > Enterobacteria > Klebsiella)
The steps and any description are KEGG's general ones. This genome's genes are matched to them by orthology.
Only part of this genome's gene assignments is listed here.
Class: Pathway map

Fatty acid biosynthesis, elongation (module M00083, complete in this genome)
1) Acetyl-[acyl-carrier protein] + Malonyl-[acyl-carrier protein] <=> Acetoacetyl-[acp]. Acetyl-[acyl-carrier protein] + Malonyl-[acyl-carrier protein] <=> Acetoacetyl-[acp] + CO2 + Acyl-carrier protein (R04355, EC 2.3.1.179, 2.3.1.41). Catalysed by 3-oxoacyl-[acyl-carrier-protein] synthase I: BWI76_20405; 3-oxoacyl-[acyl-carrier-protein] synthase II: BWI76_05755, BWI76_11100, BWI76_22520.
2) Acetoacetyl-[acp] <=> (3R)-3-Hydroxybutanoyl-[acyl-carrier protein]. (3R)-3-Hydroxybutanoyl-[acyl-carrier protein] + NADP+ <=> Acetoacetyl-[acp] + NADPH + H+ (R04533, EC 1.1.1.100). Catalysed by 3-oxoacyl-[acyl-carrier protein] reductase: BWI76_10295, fabG (BWI76_11090), BWI76_14895, BWI76_22505, BWI76_23705.
3) (3R)-3-Hydroxybutanoyl-[acyl-carrier protein] <=> But-2-enoyl-[acyl-carrier protein]. (3R)-3-Hydroxybutanoyl-[acyl-carrier protein] <=> But-2-enoyl-[acyl-carrier protein] + H2O (R04428, EC 4.2.1.59). Catalysed by 3-hydroxyacyl-[acyl-carrier protein] dehydratase / trans-2-decenoyl-[acyl-carrier protein] isomerase: BWI76_09955; 3-hydroxyacyl-[acyl-carrier-protein] dehydratase: BWI76_05270.
4) But-2-enoyl-[acyl-carrier protein] <=> Butyryl-[acp]. Butyryl-[acp] + NAD+ <=> But-2-enoyl-[acyl-carrier protein] + NADH + H+ (R04429, EC 1.3.1.9). Catalysed by enoyl-[acyl-carrier protein] reductase I: BWI76_12000. Alternatively: Butyryl-[acp] + NADP+ <=> But-2-enoyl-[acyl-carrier protein] + NADPH + H+ (R04430, EC 1.3.1.10). Catalysed by enoyl-[acyl-carrier protein] reductase I: BWI76_12000.
5) Butyryl-[acp] + Malonyl-[acyl-carrier protein] <=> 3-Oxohexanoyl-[acp]. Butyryl-[acp] + Malonyl-[acyl-carrier protein] <=> 3-Oxohexanoyl-[acp] + CO2 + Acyl-carrier protein (R04952, EC 2.3.1.179, 2.3.1.41). Catalysed by 3-oxoacyl-[acyl-carrier-protein] synthase I: BWI76_20405; 3-oxoacyl-[acyl-carrier-protein] synthase II: BWI76_05755, BWI76_11100, BWI76_22520.
6) 3-Oxohexanoyl-[acp] <=> (3R)-3-Hydroxyhexanoyl-[acyl-carrier protein]. (3R)-3-Hydroxyhexanoyl-[acyl-carrier protein] + NADP+ <=> 3-Oxohexanoyl-[acp] + NADPH + H+ (R04953, EC 1.1.1.100). Catalysed by 3-oxoacyl-[acyl-carrier protein] reductase: BWI76_10295, fabG, BWI76_14895, BWI76_22505, BWI76_23705.
7) (3R)-3-Hydroxyhexanoyl-[acyl-carrier protein] <=> trans-Hex-2-enoyl-[acp]. (3R)-3-Hydroxyhexanoyl-[acyl-carrier protein] <=> trans-Hex-2-enoyl-[acp] + H2O (R04954, EC 4.2.1.59). Catalysed by 3-hydroxyacyl-[acyl-carrier protein] dehydratase / trans-2-decenoyl-[acyl-carrier protein] isomerase: BWI76_09955; 3-hydroxyacyl-[acyl-carrier-protein] dehydratase: BWI76_05270.
8) trans-Hex-2-enoyl-[acp] <=> Hexanoyl-[acp]. Hexanoyl-[acp] + NAD+ <=> trans-Hex-2-enoyl-[acp] + NADH + H+ (R04955, EC 1.3.1.9). Catalysed by enoyl-[acyl-carrier protein] reductase I: BWI76_12000. Alternatively: Hexanoyl-[acp] + NADP+ <=> trans-Hex-2-enoyl-[acp] + NADPH + H+ (R04956, EC 1.3.1.10). Catalysed by enoyl-[acyl-carrier protein] reductase I: BWI76_12000.
9) Hexanoyl-[acp] + Malonyl-[acyl-carrier protein] <=> 3-Oxooctanoyl-[acp]. Hexanoyl-[acp] + Malonyl-[acyl-carrier protein] <=> 3-Oxooctanoyl-[acp] + CO2 + Acyl-carrier protein (R04957, EC 2.3.1.179, 2.3.1.41). Catalysed by 3-oxoacyl-[acyl-carrier-protein] synthase I: BWI76_20405; 3-oxoacyl-[acyl-carrier-protein] synthase II: BWI76_05755, BWI76_11100, BWI76_22520.
10) 3-Oxooctanoyl-[acp] <=> (3R)-3-Hydroxyoctanoyl-[acyl-carrier protein]. (3R)-3-Hydroxyoctanoyl-[acyl-carrier protein] + NADP+ <=> 3-Oxooctanoyl-[acp] + NADPH + H+ (R04536, EC 1.1.1.100). Catalysed by 3-oxoacyl-[acyl-carrier protein] reductase: BWI76_10295, fabG, BWI76_14895, BWI76_22505, BWI76_23705.
11) (3R)-3-Hydroxyoctanoyl-[acyl-carrier protein] <=> trans-Oct-2-enoyl-[acp]. (3R)-3-Hydroxyoctanoyl-[acyl-carrier protein] <=> trans-Oct-2-enoyl-[acp] + H2O (R04537, EC 4.2.1.59). Catalysed by 3-hydroxyacyl-[acyl-carrier protein] dehydratase / trans-2-decenoyl-[acyl-carrier protein] isomerase: BWI76_09955; 3-hydroxyacyl-[acyl-carrier-protein] dehydratase: BWI76_05270.
12) trans-Oct-2-enoyl-[acp] <=> Octanoyl-[acp]. Octanoyl-[acp] + NAD+ <=> trans-Oct-2-enoyl-[acp] + NADH + H+ (R04958, EC 1.3.1.9). Catalysed by enoyl-[acyl-carrier protein] reductase I: BWI76_12000. Alternatively: Octanoyl-[acp] + NADP+ <=> trans-Oct-2-enoyl-[acp] + NADPH + H+ (R04959, EC 1.3.1.10). Catalysed by enoyl-[acyl-carrier protein] reductase I: BWI76_12000.
13) Octanoyl-[acp] + Malonyl-[acyl-carrier protein] <=> 3-Oxodecanoyl-[acp]. Octanoyl-[acp] + Malonyl-[acyl-carrier protein] <=> 3-Oxodecanoyl-[acp] + CO2 + Acyl-carrier protein (R04960, EC 2.3.1.179, 2.3.1.41). Catalysed by 3-oxoacyl-[acyl-carrier-protein] synthase I: BWI76_20405; 3-oxoacyl-[acyl-carrier-protein] synthase II: BWI76_05755, BWI76_11100, BWI76_22520.
14) 3-Oxodecanoyl-[acp] <=> (3R)-3-Hydroxydecanoyl-[acyl-carrier protein]. (3R)-3-Hydroxydecanoyl-[acyl-carrier protein] + NADP+ <=> 3-Oxodecanoyl-[acp] + NADPH (R04534, EC 1.1.1.100). Catalysed by 3-oxoacyl-[acyl-carrier protein] reductase: BWI76_10295, fabG, BWI76_14895, BWI76_22505, BWI76_23705.
15) (3R)-3-Hydroxydecanoyl-[acyl-carrier protein] <=> trans-Dec-2-enoyl-[acp]. (3R)-3-Hydroxydecanoyl-[acyl-carrier protein] <=> trans-Dec-2-enoyl-[acp] + H2O (R04535, EC 4.2.1.59). Catalysed by 3-hydroxyacyl-[acyl-carrier protein] dehydratase / trans-2-decenoyl-[acyl-carrier protein] isomerase: BWI76_09955; 3-hydroxyacyl-[acyl-carrier-protein] dehydratase: BWI76_05270.
16) trans-Dec-2-enoyl-[acp] <=> Decanoyl-[acp]. Decanoyl-[acp] + NAD+ <=> trans-Dec-2-enoyl-[acp] + NADH + H+ (R04961, EC 1.3.1.9). Catalysed by enoyl-[acyl-carrier protein] reductase I: BWI76_12000. Alternatively: Decanoyl-[acp] + NADP+ <=> trans-Dec-2-enoyl-[acp] + NADPH + H+ (R04962, EC 1.3.1.10). Catalysed by enoyl-[acyl-carrier protein] reductase I: BWI76_12000.
17) Decanoyl-[acp] + Malonyl-[acyl-carrier protein] <=> 3-Oxododecanoyl-[acp]. Decanoyl-[acp] + Malonyl-[acyl-carrier protein] <=> 3-Oxododecanoyl-[acp] + CO2 + Acyl-carrier protein (R04963, EC 2.3.1.179, 2.3.1.41). Catalysed by 3-oxoacyl-[acyl-carrier-protein] synthase I: BWI76_20405; 3-oxoacyl-[acyl-carrier-protein] synthase II: BWI76_05755, BWI76_11100, BWI76_22520.
18) 3-Oxododecanoyl-[acp] <=> (3R)-3-Hydroxydodecanoyl-[acyl-carrier protein]. (3R)-3-Hydroxydodecanoyl-[acyl-carrier protein] + NADP+ <=> 3-Oxododecanoyl-[acp] + NADPH + H+ (R04964, EC 1.1.1.100). Catalysed by 3-oxoacyl-[acyl-carrier protein] reductase: BWI76_10295, fabG, BWI76_14895, BWI76_22505, BWI76_23705.
19) (3R)-3-Hydroxydodecanoyl-[acyl-carrier protein] <=> trans-Dodec-2-enoyl-[acp]. (3R)-3-Hydroxydodecanoyl-[acyl-carrier protein] <=> trans-Dodec-2-enoyl-[acp] + H2O (R04965, EC 4.2.1.59). Catalysed by 3-hydroxyacyl-[acyl-carrier protein] dehydratase / trans-2-decenoyl-[acyl-carrier protein] isomerase: BWI76_09955; 3-hydroxyacyl-[acyl-carrier-protein] dehydratase: BWI76_05270.
20) trans-Dodec-2-enoyl-[acp] <=> Dodecanoyl-[acyl-carrier protein]. Dodecanoyl-[acyl-carrier protein] + NAD+ <=> trans-Dodec-2-enoyl-[acp] + NADH + H+ (R04724, EC 1.3.1.9). Catalysed by enoyl-[acyl-carrier protein] reductase I: BWI76_12000. Alternatively: Dodecanoyl-[acyl-carrier protein] + NADP+ <=> trans-Dodec-2-enoyl-[acp] + NADPH + H+ (R04725, EC 1.3.1.10). Catalysed by enoyl-[acyl-carrier protein] reductase I: BWI76_12000.
21) Dodecanoyl-[acyl-carrier protein] + Malonyl-[acyl-carrier protein] <=> 3-Oxotetradecanoyl-[acp]. Dodecanoyl-[acyl-carrier protein] + Malonyl-[acyl-carrier protein] <=> 3-Oxotetradecanoyl-[acp] + CO2 + Acyl-carrier protein (R04726, EC 2.3.1.179, 2.3.1.41). Catalysed by 3-oxoacyl-[acyl-carrier-protein] synthase I: BWI76_20405; 3-oxoacyl-[acyl-carrier-protein] synthase II: BWI76_05755, BWI76_11100, BWI76_22520.
22) 3-Oxotetradecanoyl-[acp] <=> (3R)-3-Hydroxytetradecanoyl-[acyl-carrier protein]. (3R)-3-Hydroxytetradecanoyl-[acyl-carrier protein] + NADP+ <=> 3-Oxotetradecanoyl-[acp] + NADPH + H+ (R04566, EC 1.1.1.100). Catalysed by 3-oxoacyl-[acyl-carrier protein] reductase: BWI76_10295, fabG, BWI76_14895, BWI76_22505, BWI76_23705.
23) (3R)-3-Hydroxytetradecanoyl-[acyl-carrier protein] <=> trans-Tetradec-2-enoyl-[acp]. (3R)-3-Hydroxytetradecanoyl-[acyl-carrier protein] <=> trans-Tetradec-2-enoyl-[acp] + H2O (R04568, EC 4.2.1.59). Catalysed by 3-hydroxyacyl-[acyl-carrier protein] dehydratase / trans-2-decenoyl-[acyl-carrier protein] isomerase: BWI76_09955; 3-hydroxyacyl-[acyl-carrier-protein] dehydratase: BWI76_05270.
24) trans-Tetradec-2-enoyl-[acp] <=> Tetradecanoyl-[acp]. Tetradecanoyl-[acp] + NAD+ <=> trans-Tetradec-2-enoyl-[acp] + NADH + H+ (R04966, EC 1.3.1.9). Catalysed by enoyl-[acyl-carrier protein] reductase I: BWI76_12000. Alternatively: Tetradecanoyl-[acp] + NADP+ <=> trans-Tetradec-2-enoyl-[acp] + NADPH + H+ (R04967, EC 1.3.1.10). Catalysed by enoyl-[acyl-carrier protein] reductase I: BWI76_12000.
25) Tetradecanoyl-[acp] + Malonyl-[acyl-carrier protein] <=> 3-Oxohexadecanoyl-[acp]. Tetradecanoyl-[acp] + Malonyl-[acyl-carrier protein] <=> 3-Oxohexadecanoyl-[acp] + CO2 + Acyl-carrier protein (R04968, EC 2.3.1.179, 2.3.1.41). Catalysed by 3-oxoacyl-[acyl-carrier-protein] synthase I: BWI76_20405; 3-oxoacyl-[acyl-carrier-protein] synthase II: BWI76_05755, BWI76_11100, BWI76_22520.
26) 3-Oxohexadecanoyl-[acp] <=> (3R)-3-Hydroxypalmitoyl-[acyl-carrier protein]. (3R)-3-Hydroxypalmitoyl-[acyl-carrier protein] + NADP+ <=> 3-Oxohexadecanoyl-[acp] + NADPH + H+ (R04543, EC 1.1.1.100). Catalysed by 3-oxoacyl-[acyl-carrier protein] reductase: BWI76_10295, fabG, BWI76_14895, BWI76_22505, BWI76_23705.
27) (3R)-3-Hydroxypalmitoyl-[acyl-carrier protein] <=> trans-Hexadec-2-enoyl-[acp]. (3R)-3-Hydroxypalmitoyl-[acyl-carrier protein] <=> trans-Hexadec-2-enoyl-[acp] + H2O (R04544, EC 4.2.1.59). Catalysed by 3-hydroxyacyl-[acyl-carrier protein] dehydratase / trans-2-decenoyl-[acyl-carrier protein] isomerase: BWI76_09955; 3-hydroxyacyl-[acyl-carrier-protein] dehydratase: BWI76_05270.
28) trans-Hexadec-2-enoyl-[acp] <=> Hexadecanoyl-[acp]. Hexadecanoyl-[acp] + NAD+ <=> trans-Hexadec-2-enoyl-[acp] + NADH + H+ (R04969, EC 1.3.1.9). Catalysed by enoyl-[acyl-carrier protein] reductase I: BWI76_12000. Alternatively: Hexadecanoyl-[acp] + NADP+ <=> trans-Hexadec-2-enoyl-[acp] + NADPH + H+ (R04970, EC 1.3.1.10). Catalysed by enoyl-[acyl-carrier protein] reductase I: BWI76_12000.

beta-Oxidation (module M00087, complete in this genome)
1) Palmitoyl-CoA <=> trans-Hexadec-2-enoyl-CoA. Palmitoyl-CoA + FAD <=> trans-Hexadec-2-enoyl-CoA + FADH2 (R01279, EC 1.3.99.-). Catalysed by acyl-CoA dehydrogenase: fadE (BWI76_05470).
2) trans-Hexadec-2-enoyl-CoA <=> (S)-3-Hydroxyhexadecanoyl-CoA. (S)-3-Hydroxyhexadecanoyl-CoA <=> trans-Hexadec-2-enoyl-CoA + H2O (R04738, EC 4.2.1.17). Catalysed by enoyl-CoA hydratase: BWI76_13115; 3-hydroxyacyl-CoA dehydrogenase / enoyl-CoA hydratase / 3-hydroxybutyryl-CoA epimerase: BWI76_20455; 3-hydroxyacyl-CoA dehydrogenase / enoyl-CoA hydratase / 3-hydroxybutyryl-CoA epimerase / enoyl-CoA isomerase: BWI76_01365.
3) (S)-3-Hydroxyhexadecanoyl-CoA <=> 3-Oxopalmitoyl-CoA. (S)-3-Hydroxyhexadecanoyl-CoA + NAD+ <=> 3-Oxopalmitoyl-CoA + NADH + H+ (R04737, EC 1.1.1.35). Catalysed by 3-hydroxyacyl-CoA dehydrogenase / enoyl-CoA hydratase / 3-hydroxybutyryl-CoA epimerase: BWI76_20455; 3-hydroxyacyl-CoA dehydrogenase / enoyl-CoA hydratase / 3-hydroxybutyryl-CoA epimerase / enoyl-CoA isomerase: BWI76_01365.
4) 3-Oxopalmitoyl-CoA <=> Tetradecanoyl-CoA + Acetyl-CoA. Tetradecanoyl-CoA + Acetyl-CoA <=> CoA + 3-Oxopalmitoyl-CoA (R03991, EC 2.3.1.16). Catalysed by acetyl-CoA acyltransferase: BWI76_01360, BWI76_20460.
5) Tetradecanoyl-CoA <=> trans-Tetradec-2-enoyl-CoA. Tetradecanoyl-CoA + FAD <=> trans-Tetradec-2-enoyl-CoA + FADH2 (R03990, EC 1.3.99.-). Catalysed by acyl-CoA dehydrogenase: fadE.
6) trans-Tetradec-2-enoyl-CoA <=> (S)-3-Hydroxytetradecanoyl-CoA. (S)-3-Hydroxytetradecanoyl-CoA <=> trans-Tetradec-2-enoyl-CoA + H2O (R04740, EC 4.2.1.17). Catalysed by enoyl-CoA hydratase: BWI76_13115; 3-hydroxyacyl-CoA dehydrogenase / enoyl-CoA hydratase / 3-hydroxybutyryl-CoA epimerase: BWI76_20455; 3-hydroxyacyl-CoA dehydrogenase / enoyl-CoA hydratase / 3-hydroxybutyryl-CoA epimerase / enoyl-CoA isomerase: BWI76_01365.
7) (S)-3-Hydroxytetradecanoyl-CoA <=> 3-Oxotetradecanoyl-CoA. (S)-3-Hydroxytetradecanoyl-CoA + NAD+ <=> 3-Oxotetradecanoyl-CoA + NADH (R04739, EC 1.1.1.35). Catalysed by 3-hydroxyacyl-CoA dehydrogenase / enoyl-CoA hydratase / 3-hydroxybutyryl-CoA epimerase: BWI76_20455; 3-hydroxyacyl-CoA dehydrogenase / enoyl-CoA hydratase / 3-hydroxybutyryl-CoA epimerase / enoyl-CoA isomerase: BWI76_01365.
8) 3-Oxotetradecanoyl-CoA <=> Lauroyl-CoA + Acetyl-CoA. Lauroyl-CoA + Acetyl-CoA <=> CoA + 3-Oxotetradecanoyl-CoA (R03858, EC 2.3.1.16). Catalysed by acetyl-CoA acyltransferase: BWI76_01360, BWI76_20460.
9) Lauroyl-CoA <=> 2-trans-Dodecenoyl-CoA. Lauroyl-CoA + FAD <=> 2-trans-Dodecenoyl-CoA + FADH2 (R03857, EC 1.3.99.-). Catalysed by acyl-CoA dehydrogenase: fadE.
10) 2-trans-Dodecenoyl-CoA <=> (S)-3-Hydroxydodecanoyl-CoA. (S)-3-Hydroxydodecanoyl-CoA <=> 2-trans-Dodecenoyl-CoA + H2O (R04170, EC 4.2.1.17). Catalysed by enoyl-CoA hydratase: BWI76_13115; 3-hydroxyacyl-CoA dehydrogenase / enoyl-CoA hydratase / 3-hydroxybutyryl-CoA epimerase: BWI76_20455; 3-hydroxyacyl-CoA dehydrogenase / enoyl-CoA hydratase / 3-hydroxybutyryl-CoA epimerase / enoyl-CoA isomerase: BWI76_01365.
11) (S)-3-Hydroxydodecanoyl-CoA <=> 3-Oxododecanoyl-CoA. (S)-3-Hydroxydodecanoyl-CoA + NAD+ <=> 3-Oxododecanoyl-CoA + NADH + H+ (R04741, EC 1.1.1.35). Catalysed by 3-hydroxyacyl-CoA dehydrogenase / enoyl-CoA hydratase / 3-hydroxybutyryl-CoA epimerase: BWI76_20455; 3-hydroxyacyl-CoA dehydrogenase / enoyl-CoA hydratase / 3-hydroxybutyryl-CoA epimerase / enoyl-CoA isomerase: BWI76_01365.
12) 3-Oxododecanoyl-CoA <=> Decanoyl-CoA + Acetyl-CoA. Decanoyl-CoA + Acetyl-CoA <=> CoA + 3-Oxododecanoyl-CoA (R04742, EC 2.3.1.16). Catalysed by acetyl-CoA acyltransferase: BWI76_01360, BWI76_20460.
13) Decanoyl-CoA <=> trans-Dec-2-enoyl-CoA. Decanoyl-CoA + FAD <=> trans-Dec-2-enoyl-CoA + FADH2 (R04754, EC 1.3.99.-). Catalysed by acyl-CoA dehydrogenase: fadE.
14) trans-Dec-2-enoyl-CoA <=> (S)-Hydroxydecanoyl-CoA. (S)-Hydroxydecanoyl-CoA <=> trans-Dec-2-enoyl-CoA + H2O (R04744, EC 4.2.1.17). Catalysed by enoyl-CoA hydratase: BWI76_13115; 3-hydroxyacyl-CoA dehydrogenase / enoyl-CoA hydratase / 3-hydroxybutyryl-CoA epimerase: BWI76_20455; 3-hydroxyacyl-CoA dehydrogenase / enoyl-CoA hydratase / 3-hydroxybutyryl-CoA epimerase / enoyl-CoA isomerase: BWI76_01365.
15) (S)-Hydroxydecanoyl-CoA <=> 3-Oxodecanoyl-CoA. Reaction R04743.
16) 3-Oxodecanoyl-CoA <=> Octanoyl-CoA + Acetyl-CoA. Octanoyl-CoA + Acetyl-CoA <=> CoA + 3-Oxodecanoyl-CoA (R03778, EC 2.3.1.16). Catalysed by acetyl-CoA acyltransferase: BWI76_01360, BWI76_20460.
17) Octanoyl-CoA <=> trans-Oct-2-enoyl-CoA. Octanoyl-CoA + FAD <=> trans-Oct-2-enoyl-CoA + FADH2 (R03777, EC 1.3.99.-). Catalysed by acyl-CoA dehydrogenase: fadE.
18) trans-Oct-2-enoyl-CoA <=> (S)-3-Hydroxyoctanoyl-CoA. (S)-3-Hydroxyoctanoyl-CoA <=> trans-Oct-2-enoyl-CoA + H2O (R04746, EC 4.2.1.17). Catalysed by enoyl-CoA hydratase: BWI76_13115; 3-hydroxyacyl-CoA dehydrogenase / enoyl-CoA hydratase / 3-hydroxybutyryl-CoA epimerase: BWI76_20455; 3-hydroxyacyl-CoA dehydrogenase / enoyl-CoA hydratase / 3-hydroxybutyryl-CoA epimerase / enoyl-CoA isomerase: BWI76_01365.
19) (S)-3-Hydroxyoctanoyl-CoA <=> 3-Oxooctanoyl-CoA. (S)-3-Hydroxyoctanoyl-CoA + NAD+ <=> 3-Oxooctanoyl-CoA + NADH + H+ (R04745, EC 1.1.1.35). Catalysed by 3-hydroxyacyl-CoA dehydrogenase / enoyl-CoA hydratase / 3-hydroxybutyryl-CoA epimerase: BWI76_20455; 3-hydroxyacyl-CoA dehydrogenase / enoyl-CoA hydratase / 3-hydroxybutyryl-CoA epimerase / enoyl-CoA isomerase: BWI76_01365.
20) 3-Oxooctanoyl-CoA <=> Hexanoyl-CoA + Acetyl-CoA. Hexanoyl-CoA + Acetyl-CoA <=> CoA + 3-Oxooctanoyl-CoA (R04747, EC 2.3.1.16). Catalysed by acetyl-CoA acyltransferase: BWI76_01360, BWI76_20460.
21) Hexanoyl-CoA <=> trans-Hex-2-enoyl-CoA. Hexanoyl-CoA + FAD <=> trans-Hex-2-enoyl-CoA + FADH2 (R04751, EC 1.3.99.-). Catalysed by acyl-CoA dehydrogenase: fadE.
22) trans-Hex-2-enoyl-CoA <=> (S)-Hydroxyhexanoyl-CoA. (S)-Hydroxyhexanoyl-CoA <=> trans-Hex-2-enoyl-CoA + H2O (R04749, EC 4.2.1.17). Catalysed by enoyl-CoA hydratase: BWI76_13115; 3-hydroxyacyl-CoA dehydrogenase / enoyl-CoA hydratase / 3-hydroxybutyryl-CoA epimerase: BWI76_20455; 3-hydroxyacyl-CoA dehydrogenase / enoyl-CoA hydratase / 3-hydroxybutyryl-CoA epimerase / enoyl-CoA isomerase: BWI76_01365.
23) (S)-Hydroxyhexanoyl-CoA <=> 3-Oxohexanoyl-CoA. (S)-Hydroxyhexanoyl-CoA + NAD+ <=> 3-Oxohexanoyl-CoA + NADH + H+ (R04748, EC 1.1.1.35). Catalysed by 3-hydroxyacyl-CoA dehydrogenase / enoyl-CoA hydratase / 3-hydroxybutyryl-CoA epimerase: BWI76_20455; 3-hydroxyacyl-CoA dehydrogenase / enoyl-CoA hydratase / 3-hydroxybutyryl-CoA epimerase / enoyl-CoA isomerase: BWI76_01365.
24) 3-Oxohexanoyl-CoA <=> Butanoyl-CoA + Acetyl-CoA. Acetyl-CoA + Butanoyl-CoA <=> CoA + 3-Oxohexanoyl-CoA (R01177, EC 2.3.1.16, 2.3.1.9). Catalysed by acetyl-CoA C-acetyltransferase: BWI76_23445, BWI76_23710; acetyl-CoA acyltransferase: BWI76_01360, BWI76_20460.
25) Butanoyl-CoA <=> Crotonoyl-CoA. Butanoyl-CoA + FAD <=> FADH2 + Crotonoyl-CoA (R01175, EC 1.3.99.-). Catalysed by acyl-CoA dehydrogenase: fadE.
26) Crotonoyl-CoA <=> (S)-3-Hydroxybutanoyl-CoA. (S)-3-Hydroxybutanoyl-CoA <=> Crotonoyl-CoA + H2O (R03026, EC 4.2.1.17). Catalysed by enoyl-CoA hydratase: BWI76_13115; 3-hydroxyacyl-CoA dehydrogenase / enoyl-CoA hydratase / 3-hydroxybutyryl-CoA epimerase: BWI76_20455; 3-hydroxyacyl-CoA dehydrogenase / enoyl-CoA hydratase / 3-hydroxybutyryl-CoA epimerase / enoyl-CoA isomerase: BWI76_01365.
27) (S)-3-Hydroxybutanoyl-CoA <=> Acetoacetyl-CoA. (S)-3-Hydroxybutanoyl-CoA + NAD+ <=> Acetoacetyl-CoA + NADH + H+ (R01975, EC 1.1.1.35). Catalysed by 3-hydroxyacyl-CoA dehydrogenase / enoyl-CoA hydratase / 3-hydroxybutyryl-CoA epimerase: BWI76_20455; 3-hydroxyacyl-CoA dehydrogenase / enoyl-CoA hydratase / 3-hydroxybutyryl-CoA epimerase / enoyl-CoA isomerase: BWI76_01365.
28) Acetoacetyl-CoA <=> Acetyl-CoA. 2 Acetyl-CoA <=> CoA + Acetoacetyl-CoA (R00238, EC 2.3.1.16, 2.3.1.9). Catalysed by acetyl-CoA C-acetyltransferase: BWI76_23445, BWI76_23710; acetyl-CoA acyltransferase: BWI76_01360, BWI76_20460.

Tetrahydrofolate biosynthesis, GTP => THF (module M00126, complete in this genome)
1) GTP <=> Formamidopyrimidine nucleoside triphosphate. GTP + H2O <=> Formamidopyrimidine nucleoside triphosphate (R00428, EC 3.5.4.16). Catalysed by GTP cyclohydrolase IA: BWI76_19660.
2) Formamidopyrimidine nucleoside triphosphate <=> 2,5-Diaminopyrimidine nucleoside triphosphate. Formamidopyrimidine nucleoside triphosphate + H2O <=> 2,5-Diaminopyrimidine nucleoside triphosphate + Formate (R05046, EC 3.5.4.16). Catalysed by GTP cyclohydrolase IA: BWI76_19660.
3) 2,5-Diaminopyrimidine nucleoside triphosphate <=> 2,5-Diamino-6-(5'-triphosphoryl-3',4'-trihydroxy-2'-oxopentyl)-amino-4-oxopyrimidine (R05048, EC 3.5.4.16). Catalysed by GTP cyclohydrolase IA: BWI76_19660.
4) 2,5-Diamino-6-(5'-triphosphoryl-3',4'-trihydroxy-2'-oxopentyl)-amino-4-oxopyrimidine <=> 7,8-Dihydroneopterin 3'-triphosphate. 7,8-Dihydroneopterin 3'-triphosphate + H2O <=> 2,5-Diamino-6-(5'-triphosphoryl-3',4'-trihydroxy-2'-oxopentyl)-amino-4-oxopyrimidine (R04639, EC 3.5.4.16). Catalysed by GTP cyclohydrolase IA: BWI76_19660.
5) 7,8-Dihydroneopterin 3'-triphosphate <=> Dihydroneopterin phosphate. 7,8-Dihydroneopterin 3'-triphosphate + H2O <=> Dihydroneopterin phosphate + Diphosphate (R04638, EC 3.6.1.67). Catalysed by dihydroneopterin triphosphate diphosphatase: BWI76_18165.
6) Dihydroneopterin phosphate <=> 7,8-Dihydroneopterin. Reaction R04621.
Alternative to steps 5-6: 7,8-Dihydroneopterin 3'-triphosphate <=> 7,8-Dihydroneopterin. 7,8-Dihydroneopterin 3'-triphosphate + 3 H2O <=> 7,8-Dihydroneopterin + 3 Orthophosphate (R04620, EC 3.1.3.1). Catalysed by alkaline phosphatase: BWI76_06160.
7) 7,8-Dihydroneopterin <=> 6-(Hydroxymethyl)-7,8-dihydropterin. 7,8-Dihydroneopterin <=> Glycolaldehyde + 6-(Hydroxymethyl)-7,8-dihydropterin (R03504, EC 4.1.2.25). Catalysed by 7,8-dihydroneopterin aldolase/epimerase/oxygenase: folB (BWI76_24485).
8) 6-(Hydroxymethyl)-7,8-dihydropterin <=> 6-Hydroxymethyl-7,8-dihydropterin diphosphate. ATP + 6-(Hydroxymethyl)-7,8-dihydropterin <=> AMP + 6-Hydroxymethyl-7,8-dihydropterin diphosphate (R03503, EC 2.7.6.3). Catalysed by 2-amino-4-hydroxy-6-hydroxymethyldihydropteridine diphosphokinase: BWI76_05000.
9) From the product of step 7: 6-(Hydroxymethyl)-7,8-dihydropterin <=> Dihydropteroate. 6-(Hydroxymethyl)-7,8-dihydropterin + 4-Aminobenzoate <=> Dihydropteroate + H2O (R03066, EC 2.5.1.15). Catalysed by dihydropteroate synthase: BWI76_25135.
10) From the product of step 8: 6-Hydroxymethyl-7,8-dihydropterin diphosphate <=> Dihydropteroate. 6-Hydroxymethyl-7,8-dihydropterin diphosphate + 4-Aminobenzoate <=> Diphosphate + Dihydropteroate (R03067, EC 2.5.1.15). Catalysed by dihydropteroate synthase: BWI76_25135.
11) Dihydropteroate <=> Dihydrofolate. ATP + Dihydropteroate + L-Glutamate <=> ADP + Orthophosphate + Dihydrofolate (R02237, EC 6.3.2.12, 6.3.2.17). Catalysed by dihydrofolate synthase / folylpolyglutamate synthase: BWI76_20365.
12) Dihydrofolate <=> Tetrahydrofolate. Tetrahydrofolate + NAD+ <=> Dihydrofolate + NADH + H+ (R00936, EC 1.5.1.3). Catalysed by dihydrofolate reductase: folA (BWI76_04505); dihydromonapterin reductase / dihydrofolate reductase: BWI76_16230. Alternatively: Tetrahydrofolate + NADP+ <=> Dihydrofolate + NADPH + H+ (R00939, EC 1.5.1.3). Catalysed by dihydrofolate reductase: folA; dihydromonapterin reductase / dihydrofolate reductase: BWI76_16230.

Citrate cycle (TCA cycle, Krebs cycle) (module M00009, complete in this genome)
1) Acetyl-CoA + Oxaloacetate <=> Citrate. Citrate + CoA <=> Acetyl-CoA + H2O + Oxaloacetate (R00351, EC 2.3.3.1). Catalysed by citrate synthase: BWI76_08385, BWI76_19140.
2) Citrate <=> Isocitrate. Citrate <=> cis-Aconitate + H2O (R01325, EC 4.2.1.3). Catalysed by aconitate hydratase: BWI76_04385, BWI76_11940; aconitate hydratase 2 / 2-methylisocitrate dehydratase: BWI76_04910. Then: Isocitrate <=> cis-Aconitate + H2O (R01900, EC 4.2.1.3). Catalysed by aconitate hydratase: BWI76_04385, BWI76_11940; aconitate hydratase 2 / 2-methylisocitrate dehydratase: BWI76_04910. Alternatively: Citrate <=> Isocitrate (R01324, EC 4.2.1.3). Catalysed by aconitate hydratase: BWI76_04385, BWI76_11940; aconitate hydratase 2 / 2-methylisocitrate dehydratase: BWI76_04910.
3) Isocitrate <=> 2-Oxoglutarate. Isocitrate + NADP+ <=> Oxalosuccinate + NADPH + H+ (R01899, EC 1.1.1.42). Catalysed by isocitrate dehydrogenase: BWI76_11330. Then: Oxalosuccinate <=> 2-Oxoglutarate + CO2 (R00268, EC 1.1.1.42). Catalysed by isocitrate dehydrogenase: BWI76_11330. Alternatively: Isocitrate + NADP+ <=> 2-Oxoglutarate + CO2 + NADPH + H+ (R00267, EC 1.1.1.42). Catalysed by isocitrate dehydrogenase: BWI76_11330.
4) 2-Oxoglutarate + Enzyme N6-(lipoyl)lysine => [Dihydrolipoyllysine-residue succinyltransferase] S-succinyldihydrolipoyllysine. 2-Oxoglutarate + Thiamin diphosphate <=> 3-Carboxy-1-hydroxypropyl-ThPP + CO2 (R00621, EC 1.2.4.2). Catalysed by 2-oxoglutarate dehydrogenase E1 component: BWI76_08415. Then: 3-Carboxy-1-hydroxypropyl-ThPP + Enzyme N6-(lipoyl)lysine <=> [Dihydrolipoyllysine-residue succinyltransferase] S-succinyldihydrolipoyllysine + Thiamin diphosphate (R03316, EC 1.2.4.2). Catalysed by 2-oxoglutarate dehydrogenase E1 component: BWI76_08415. Alternatively: 2-Oxoglutarate + Enzyme N6-(lipoyl)lysine <=> [Dihydrolipoyllysine-residue succinyltransferase] S-succinyldihydrolipoyllysine + CO2 (R01700, EC 1.2.4.2). Catalysed by 2-oxoglutarate dehydrogenase E1 component: BWI76_08415.
5) [Dihydrolipoyllysine-residue succinyltransferase] S-succinyldihydrolipoyllysine => Succinyl-CoA + Enzyme N6-(dihydrolipoyl)lysine. Succinyl-CoA + Enzyme N6-(dihydrolipoyl)lysine <=> CoA + [Dihydrolipoyllysine-residue succinyltransferase] S-succinyldihydrolipoyllysine (R02570, EC 2.3.1.61). Catalysed by 2-oxoglutarate dehydrogenase E2 component (dihydrolipoamide succinyltransferase): BWI76_08420.
6) Enzyme N6-(dihydrolipoyl)lysine <=> Enzyme N6-(lipoyl)lysine. Enzyme N6-(dihydrolipoyl)lysine + NAD+ <=> Enzyme N6-(lipoyl)lysine + NADH + H+ (R07618, EC 1.8.1.4). Catalysed by dihydrolipoyl dehydrogenase: BWI76_04890, BWI76_14145.
7) Succinyl-CoA <=> Succinate. ATP + Succinate + CoA <=> ADP + Orthophosphate + Succinyl-CoA (R00405, EC 6.2.1.5). Catalysed by succinyl-CoA synthetase alpha subunit: BWI76_08430; succinyl-CoA synthetase beta subunit: BWI76_08425.
8) Succinate <=> Fumarate. Quinone + Succinate <=> Hydroquinone + Fumarate (R02164, EC 1.3.5.1). Catalysed by succinate dehydrogenase flavoprotein subunit: BWI76_08405; succinate dehydrogenase iron-sulfur subunit: sdhB (BWI76_08410); succinate dehydrogenase cytochrome b subunit: sdhC (BWI76_08395); succinate dehydrogenase membrane anchor subunit: BWI76_08400; succinate dehydrogenase flavoprotein subunit: BWI76_02455; succinate dehydrogenase iron-sulfur subunit: BWI76_02450; succinate dehydrogenase subunit C: BWI76_02445; succinate dehydrogenase subunit D: BWI76_02440.
9) Fumarate <=> (S)-Malate. (S)-Malate <=> Fumarate + H2O (R01082, EC 4.2.1.2). Catalysed by fumarate hydratase D: BWI76_16955; fumarate hydratase, class I: BWI76_08450, BWI76_16115, BWI76_16275; fumarate hydratase, class II: BWI76_16270.
10) (S)-Malate <=> Oxaloacetate. (S)-Malate + NAD+ <=> Oxaloacetate + NADH + H+ (R00342, EC 1.1.1.37). Catalysed by malate dehydrogenase: BWI76_25420. Alternatively: (S)-Malate + Quinone <=> Oxaloacetate + Hydroquinone (R00361, EC 1.1.5.4). Catalysed by malate dehydrogenase (quinone): BWI76_16065, BWI76_19870.

De novo purine biosynthesis, PRPP + glutamine => IMP (module M00048, complete in this genome)
1) 5-Phospho-alpha-D-ribose 1-diphosphate + L-Glutamine <=> 5-Phosphoribosylamine. 5-Phosphoribosylamine + Diphosphate + L-Glutamate <=> L-Glutamine + 5-Phospho-alpha-D-ribose 1-diphosphate + H2O (R01072, EC 2.4.2.14). Catalysed by amidophosphoribosyltransferase: BWI76_20350.
2) 5-Phosphoribosylamine <=> 5'-Phosphoribosylglycinamide. ATP + 5-Phosphoribosylamine + Glycine <=> ADP + Orthophosphate + 5'-Phosphoribosylglycinamide (R04144, EC 6.3.4.13). Catalysed by phosphoribosylamine---glycine ligase: BWI76_01610.
3) 5'-Phosphoribosylglycinamide <=> 5'-Phosphoribosyl-N-formylglycinamide. 10-Formyltetrahydrofolate + 5'-Phosphoribosylglycinamide <=> Tetrahydrofolate + 5'-Phosphoribosyl-N-formylglycinamide (R04325, EC 2.1.2.2). Catalysed by phosphoribosylglycinamide formyltransferase 1: BWI76_20970. Alternatively: Formate + ATP + 5'-Phosphoribosylglycinamide <=> ADP + Orthophosphate + 5'-Phosphoribosyl-N-formylglycinamide (R06974, EC 6.3.1.21). Catalysed by phosphoribosylglycinamide formyltransferase 2: BWI76_18090.
4) 5'-Phosphoribosyl-N-formylglycinamide <=> 2-(Formamido)-N1-(5'-phosphoribosyl)acetamidine. ATP + 5'-Phosphoribosyl-N-formylglycinamide + L-Glutamine + H2O <=> ADP + Orthophosphate + 2-(Formamido)-N1-(5'-phosphoribosyl)acetamidine + L-Glutamate (R04463, EC 6.3.5.3). Catalysed by phosphoribosylformylglycinamidine synthase: BWI76_21265.
5) 2-(Formamido)-N1-(5'-phosphoribosyl)acetamidine <=> Aminoimidazole ribotide. ATP + 2-(Formamido)-N1-(5'-phosphoribosyl)acetamidine <=> ADP + Orthophosphate + Aminoimidazole ribotide (R04208, EC 6.3.3.1). Catalysed by phosphoribosylformylglycinamidine cyclo-ligase: BWI76_20965.
6) Aminoimidazole ribotide <=> 5-Carboxyamino-1-(5-phospho-D-ribosyl)imidazole. ATP + Aminoimidazole ribotide + HCO3- <=> ADP + Orthophosphate + 5-Carboxyamino-1-(5-phospho-D-ribosyl)imidazole (R07404, EC 6.3.4.18). Catalysed by 5-(carboxyamino)imidazole ribonucleotide synthase: BWI76_07065.
7) 5-Carboxyamino-1-(5-phospho-D-ribosyl)imidazole <=> 1-(5-Phospho-D-ribosyl)-5-amino-4-imidazolecarboxylate (R07405, EC 5.4.99.18). Catalysed by 5-(carboxyamino)imidazole ribonucleotide mutase: BWI76_07070.
